Inorganic Ion Transport and Metabolism in an organism or community that the file does not name
Subsystem of iJL197 (jclachance/iJL208), a genome-scale metabolic model of an organism or community that the file does not name. It holds 14 reactions and 10 genes.

- ATP [cytosol] + Co2+ [extracellular space] + H2O [cytosol] → ADP [cytosol] + Co2+ [cytosol] + H+ [cytosol] + Phosphate [cytosol]. Cobalt transport via ABC system, encoded by Mfl152 and Mfl153 and cbiQ.
- Chloride [extracellular space] ⇌ Chloride [cytosol]. chlorideion transport out via diffusion, no gene assigned.
- ATP [cytosol] + Cu2+ [cytosol] + H2O [cytosol] → ADP [cytosol] + Cu2+ [extracellular space] + H+ [cytosol] + Phosphate [cytosol]. Copper export via ATPase (EC 3.6.3, 3.6.3.4), encoded by mgtA. Closed in the default model.
- ATP [cytosol] + Fe3+ [extracellular space] + H2O [cytosol] → ADP [cytosol] + Fe3+ [cytosol] + H+ [cytosol] + Phosphate [cytosol]. iron (III) transport via ABC system (EC 3.6.3.30), no gene assigned.
- H+ [extracellular space] + potassium [extracellular space] ⇌ H+ [cytosol] + potassium [cytosol]. potassium reversible transport  via proton symport, encoded by Mfl165 and Mfl164.
- ATP [cytosol] + H2O [cytosol] + magnesium [extracellular space] → ADP [cytosol] + H+ [cytosol] + magnesium [cytosol] + Phosphate [cytosol]. magnesium transport via ABC system (EC 3.6.3.2), encoded by Mfl217 or mgtA or mgtA.
- Ammonium [extracellular space] ⇌ Ammonium [cytosol]. Ammonia reversible transport, no gene assigned.
- ATP [cytosol] + H2O [cytosol] + Phosphate [extracellular space] → ADP [cytosol] + H+ [cytosol] + 2 Phosphate [cytosol]. phosphate transport via ABC system (EC 3.6.3.27), encoded by Mfl233 and Mfl234 and pstB.
- ATP [cytosol] + H2O [cytosol] + Zinc [extracellular space] → ADP [cytosol] + H+ [cytosol] + Phosphate [cytosol] + Zinc [cytosol]. Zinc transport via ABC system (EC 3.6.3.5), no gene assigned.
- Calcium [extracellular space] ⇌ Calcium [cytosol]. Calcium transport, no gene assigned.
- Mn2+ [extracellular space] ⇌ Mn2+ [cytosol]. Mn2+ transport, no gene assigned.
- Molybdate [extracellular space] ⇌ Molybdate [cytosol]. Molybdate transport, no gene assigned.
- Sodium [extracellular space] ⇌ Sodium [cytosol]. Sodium transport, no gene assigned.
- Nickel [extracellular space] ⇌ Nickel [cytosol]. Nickel transport, encoded by Mfl217.